One subsystem of Path2Models BMID000000142807, a genome-scale metabolic model of Lactobacillus brevis KB290: 2 reactions and 2 genes.
The model assigns no subsystems; reactions are grouped by the KEGG pathway of their KEGG reaction, so a group may be only a fragment of its pathway. Arrows are two-way because the pipeline did not curate directions.

1. acetaldehyde:NAD+ oxidoreductase (CoA-acetylating), EC 1.2.1.10
   H(+) + NADH(2-) + acetyl-CoA(4-) ⇌ CoA + acetaldehyde + NAD(+)  (intracellular)
   Genes: LVISKB_0118

2. R03966, EC 5.3.2.-, 5.3.2.6
   (3E)-2-oxohex-3-enedioate ⇌ (3E)-2-oxohex-3-enedioate  (intracellular)
   Genes: LVISKB_1075

Subsystem: Dioxin degradation